# Biosynthesis of secondary metabolites - Betta splendens (Siamese fighting fish) (part 3 of 3)
KEGG pathway bspl01110
Organism: Betta splendens (Siamese fighting fish) (Eukaryotes > Animals > Fishes > other Teleostei)
Genes are placed on KEGG's reference pathway by orthology. The organism may not use every step.

Further reactions:
  Glutaryl-CoA <=> Crotonoyl-CoA. Glutaryl-CoA + Electron-transferring flavoprotein <=> Crotonoyl-CoA + Reduced electron-transferring flavoprotein + CO2 (R02488, EC 1.3.8.6). Catalysed by glutaryl-CoA dehydrogenase: 114860235, gcdha (114860562).
  L-2-Aminoadipate 6-semialdehyde <=> N6-(L-1,3-Dicarboxypropyl)-L-lysine. N6-(L-1,3-Dicarboxypropyl)-L-lysine + NAD+ + H2O <=> L-Glutamate + L-2-Aminoadipate 6-semialdehyde + NADH + H+ (R02313, EC 1.5.1.9). Catalysed by alpha-aminoadipic semialdehyde synthase: aass (114857226).
  N6-(L-1,3-Dicarboxypropyl)-L-lysine <=> L-Lysine. N6-(L-1,3-Dicarboxypropyl)-L-lysine + NADP+ + H2O <=> L-Lysine + 2-Oxoglutarate + NADPH + H+ (R00716, EC 1.5.1.8). Catalysed by alpha-aminoadipic semialdehyde synthase: aass.
  L-2-Aminoadipate <=> L-2-Aminoadipate 6-semialdehyde. L-2-Aminoadipate 6-semialdehyde + NAD+ + H2O <=> L-2-Aminoadipate + NADH + H+ (R03102, EC 1.2.1.31). Catalysed by aldehyde dehydrogenase family 7 member A1: aldh7a1.
  L-2-Aminoadipate <=> L-2-Aminoadipate 6-semialdehyde. L-2-Aminoadipate 6-semialdehyde + NADP+ + H2O <=> L-2-Aminoadipate + NADPH + H+ (R03103, EC 1.2.1.31). Catalysed by aldehyde dehydrogenase family 7 member A1: aldh7a1.
  Cephalosporin C <=> (7R)-7-(5-Carboxy-5-oxopentanoyl)aminocephalosporinate. Cephalosporin C + H2O + Oxygen <=> (7R)-7-(5-Carboxy-5-oxopentanoyl)aminocephalosporinate + Ammonia + Hydrogen peroxide (R07400, EC 1.4.3.3). Catalysed by D-amino-acid oxidase: 114862208, 114862212.
  S-Adenosyl-L-methionine <=> S-Adenosylmethioninamine. S-Adenosyl-L-methionine + H+ <=> S-Adenosylmethioninamine + CO2 (R00178, EC 4.1.1.50). Catalysed by S-adenosylmethionine decarboxylase: amd1 (114849300).
  L-Arginine <=> Urea + L-Ornithine. L-Arginine + H2O <=> L-Ornithine + Urea (R00551, EC 3.5.3.1). Catalysed by arginase: arg1 (114845448), arg2 (114848396).
  L-Arginine <=> L-Citrulline. 2 L-Arginine + 4 Oxygen + 3 NADPH + 3 H+ <=> 2 Nitric oxide + 2 L-Citrulline + 3 NADP+ + 4 H2O (R00557, EC 1.14.13.39). Catalysed by nitric-oxide synthase, brain: nos1 (114862412).
  Propanoyl-CoA <=> (S)-Methylmalonyl-CoA. ATP + Propanoyl-CoA + HCO3- <=> ADP + Orthophosphate + (S)-Methylmalonyl-CoA (R01859, EC 6.4.1.3). Catalysed by propionyl-CoA carboxylase alpha subunit: pcca (114841796); propionyl-CoA carboxylase beta subunit: pccb (114848364).
  Isocitrate <=> 2-Oxoglutarate. Isocitrate + NAD+ <=> 2-Oxoglutarate + CO2 + NADH + H+ (R00709, EC 1.1.1.41). Catalysed by isocitrate dehydrogenase (NAD+): 114852150, idh3b (114855718), idh3a (114856960), idh3g (114859298).
  Isocitrate <=> Oxalosuccinate. Isocitrate + NADP+ <=> Oxalosuccinate + NADPH + H+ (R01899, EC 1.1.1.42). Catalysed by isocitrate dehydrogenase: idh1 (114847534), 114852186, idh2 (114857337).
  Oxalosuccinate <=> 2-Oxoglutarate. Oxalosuccinate <=> 2-Oxoglutarate + CO2 (R00268, EC 1.1.1.42). Catalysed by isocitrate dehydrogenase: idh1, 114852186, idh2.
  (S)-Malate <=> Fumarate. (S)-Malate <=> Fumarate + H2O (R01082, EC 4.2.1.2). Catalysed by fumarate hydratase, class II: fh (114853854).
  D-Glucose 1-phosphate <=> alpha-D-Glucose 6-phosphate (R00959, EC 5.4.2.2). Catalysed by phosphoglucomutase: 114844395, pgm1 (114853405); phosphoglucomutase / phosphopentomutase: pgm2 (114851966).
  alpha-D-Glucose 6-phosphate <=> beta-D-Glucose 6-phosphate (R02739, EC 5.3.1.9). Catalysed by glucose-6-phosphate isomerase: gpib (114852753), gpia (114857017).
  beta-D-Glucose 6-phosphate <=> D-Glucono-1,5-lactone 6-phosphate. beta-D-Glucose 6-phosphate + NADP+ <=> D-Glucono-1,5-lactone 6-phosphate + NADPH + H+ (R02736, EC 1.1.1.363, 1.1.1.49). Catalysed by glucose-6-phosphate 1-dehydrogenase: 114858208, 114858483; hexose-6-phosphate dehydrogenase: h6pd (114855024).
  D-Glucono-1,5-lactone 6-phosphate <=> 6-Phospho-D-gluconate. D-Glucono-1,5-lactone 6-phosphate + H2O <=> 6-Phospho-D-gluconate (R02035, EC 3.1.1.31). Catalysed by 6-phosphogluconolactonase: pgls (114860990); hexose-6-phosphate dehydrogenase: h6pd.
  6-Phospho-D-gluconate <=> D-Ribulose 5-phosphate. 6-Phospho-D-gluconate + NADP+ <=> D-Ribulose 5-phosphate + CO2 + NADPH + H+ (R01528, EC 1.1.1.44). Catalysed by 6-phosphogluconate dehydrogenase: pgd (114858185).
  6-Phospho-D-gluconate <=> D-Ribulose 5-phosphate. 6-Phospho-D-gluconate + NAD+ <=> D-Ribulose 5-phosphate + CO2 + NADH + H+ (R10221, EC 1.1.1.343). Catalysed by 6-phosphogluconate dehydrogenase: pgd.
  beta-D-Glucose 6-phosphate <=> D-Glucono-1,5-lactone 6-phosphate. beta-D-Glucose 6-phosphate + NAD+ <=> D-Glucono-1,5-lactone 6-phosphate + NADH + H+ (R10907, EC 1.1.1.363). Catalysed by glucose-6-phosphate 1-dehydrogenase: 114858208, 114858483.
  alpha-D-Glucose 6-phosphate <=> beta-D-Fructose 6-phosphate (R02740, EC 5.3.1.9). Catalysed by glucose-6-phosphate isomerase: gpib, gpia.
  alpha-D-Glucose 6-phosphate <=> D-Fructose 6-phosphate (R13199, EC 5.3.1.9). Catalysed by glucose-6-phosphate isomerase: gpib, gpia.
  D-Glucose 1-phosphate <=> D-Glucose 6-phosphate (R08639, EC 5.4.2.2). Catalysed by phosphoglucomutase: 114844395, pgm1.
  D-Glucose 6-phosphate <=> D-Glucose. ATP + D-Glucose <=> ADP + D-Glucose 6-phosphate (R00299, EC 2.7.1.1, 2.7.1.2). Catalysed by hexokinase: 114852122, hk1 (114852123), 114861084, hk2 (114862600), 114869451; glucokinase: gck (114862260).
  D-Glucono-1,5-lactone <=> D-Gluconic acid. D-Glucono-1,5-lactone + H2O <=> D-Gluconic acid (R01519, EC 3.1.1.17). Catalysed by gluconolactonase: rgn (114843487).
  D-Gluconic acid <=> 6-Phospho-D-gluconate. ATP + D-Gluconic acid <=> ADP + 6-Phospho-D-gluconate (R01737, EC 2.7.1.12). Catalysed by gluconokinase: 114862372.
  D-Glucose 6-phosphate <=> D-Glucose. D-Glucose 6-phosphate + H2O <=> D-Glucose + Orthophosphate (R00303, EC 3.1.3.9). Catalysed by glucose-6-phosphatase: g6pc3 (114845547), g6pc1a.2 (114845857), 114845858, 114860013.
  D-Glucose 6-phosphate <=> D-Fructose 6-phosphate (R00771, EC 5.3.1.9). Catalysed by glucose-6-phosphate isomerase: gpib, gpia.
  D-Glucose 6-phosphate <=> 1D-myo-Inositol 3-phosphate (R07324, EC 5.5.1.4). Catalysed by myo-inositol-1-phosphate synthase: 114848959.
  1D-myo-Inositol 3-phosphate <=> myo-Inositol. 1D-myo-Inositol 3-phosphate + H2O <=> myo-Inositol + Orthophosphate (R01187, EC 3.1.3.25). Catalysed by myo-inositol-1(or 4)-monophosphatase: impa1 (114844319), impa2 (114854598).
  Starch <=> D-Glucose 1-phosphate. Starch + Orthophosphate <=> Amylose + D-Glucose 1-phosphate (R02111, EC 2.4.1.1). Catalysed by glycogen phosphorylase: 114847347, pygl (114848642), pygma (114869705); glycogen debranching enzyme: agla (114844762).
  Starch <=> Maltose + Dextrin. Starch <=> Dextrin + Maltose (R02112, EC 3.2.1.1). Catalysed by alpha-amylase: amy2a (114845152).
  Maltodextrin <=> Maltose. Maltodextrin + H2O <=> Maltose (R11262, EC 3.2.1.1). Catalysed by alpha-amylase: amy2a.
  alpha,alpha-Trehalose <=> D-Glucose. alpha,alpha-Trehalose + H2O <=> 2 D-Glucose (R00010, EC 3.2.1.28). Catalysed by alpha,alpha-trehalase: treh (114867493).
  Succinate <=> Succinyl-CoA. GTP + Succinate + CoA <=> GDP + Orthophosphate + Succinyl-CoA (R00432, EC 6.2.1.4). Catalysed by succinyl-CoA synthetase alpha subunit: suclg1 (114852725); succinyl-CoA synthetase beta subunit: sucla2 (114847451), suclg2 (114855221).
  Succinate <=> Succinyl-CoA. ITP + Succinate + CoA <=> IDP + Orthophosphate + Succinyl-CoA (R00727, EC 6.2.1.4). Catalysed by succinyl-CoA synthetase alpha subunit: suclg1; succinyl-CoA synthetase beta subunit: sucla2, suclg2.
  Succinate <=> Fumarate. Quinone + Succinate <=> Hydroquinone + Fumarate (R02164, EC 1.3.5.1). Catalysed by succinate dehydrogenase (ubiquinone) flavoprotein subunit: sdha (114842825); succinate dehydrogenase (ubiquinone) iron-sulfur subunit: sdhb (114855833); succinate dehydrogenase (ubiquinone) cytochrome b560 subunit: sdhc (114844549); succinate dehydrogenase (ubiquinone) membrane anchor subunit: sdhdb (114868034).
  L-Threonine <=> Glycine. L-Threonine <=> Glycine + Acetaldehyde (R00751, EC 4.1.2.48). Catalysed by threonine aldolase: tha1 (114845807).
  L-Threonine <=> 2-Oxobutanoate. L-Threonine <=> 2-Oxobutanoate + Ammonia (R00996, EC 4.3.1.19). Catalysed by threonine dehydratase: 114842174; L-serine/L-threonine ammonia-lyase: sdsl, 114861994.
  Fe-coproporphyrin III <=> Coproporphyrin III. Fe-coproporphyrin III + 2 H+ <=> Coproporphyrin III + Fe2+ (R11329, EC 4.99.1.9). Catalysed by protoporphyrin/coproporphyrin ferrochelatase: fech.
  Aminofructose 6-phosphate <=> Iminoerythrose 4-phosphate. Aminofructose 6-phosphate + D-Ribose 5-phosphate <=> Iminoerythrose 4-phosphate + Sedoheptulose 7-phosphate (R06590, EC 2.2.1.1). Catalysed by transketolase: 114854989, tktb, 114858838.
  Cadaverine <=> 5-Aminopentanal. Cadaverine + H2O + Oxygen <=> 5-Aminopentanal + Ammonia + Hydrogen peroxide (R06740, EC 1.4.3.21). Catalysed by primary-amine oxidase: aoc2.
  AMP <=> ADP. ADP + H2O <=> AMP + Orthophosphate (R00122, EC 3.6.1.5). Catalysed by apyrase: entpd3, entpd1.
  AMP <=> ADP. ATP + AMP <=> 2 ADP (R00127, EC 2.7.4.3). Catalysed by adenylate kinase: ak5 (114844291), ak7b (114849037), 114849503, ak4 (114853129), 114861439, ak2 (114865462), ak1 (114866881); adenylate kinase: ak6 (114846141); adenylate/nucleoside-diphosphate kinase: ak9.
  AMP <=> IMP. AMP + H2O <=> IMP + Ammonia (R00181, EC 3.5.4.6). Catalysed by AMP deaminase: ampd3a (114852410), 114855217, ampd3b (114857297), ampd1 (114859336), ampd2b (114859440).
  IMP <=> 1-(5'-Phosphoribosyl)-5-formamido-4-imidazolecarboxamide. IMP + H2O <=> 1-(5'-Phosphoribosyl)-5-formamido-4-imidazolecarboxamide (R01127, EC 3.5.4.10). Catalysed by phosphoribosylaminoimidazolecarboxamide formyltransferase / IMP cyclohydrolase: atic (114851924).
  IMP <=> Xanthosine 5'-phosphate. IMP + NAD+ + H2O <=> Xanthosine 5'-phosphate + NADH + H+ (R01130, EC 1.1.1.205). Catalysed by IMP dehydrogenase: impdh1a (114857394), impdh2 (114859215), impdh1b (114862121).
  Xanthosine 5'-phosphate <=> Xanthine. Xanthosine 5'-phosphate + Diphosphate <=> Xanthine + 5-Phospho-alpha-D-ribose 1-diphosphate (R02142, EC 2.4.2.8). Catalysed by hypoxanthine phosphoribosyltransferase: hprt1l (114856879), hprt1 (114864238).
  Xanthosine 5'-phosphate <=> Xanthosine. Xanthosine 5'-phosphate + H2O <=> Xanthosine + Orthophosphate (R02719, EC 3.1.3.5). Catalysed by 5'-nucleotidase: nt5c2a (114841923), 114845382, 114849908, nt5c2b (114852274), 114857033, nt5c1aa (114865568), nt5c2l1 (114866801), 129603591; 5'-nucleotidase: 114848824, nt5e (114849985).
  Xanthosine <=> Xanthine. Xanthosine + Orthophosphate <=> Xanthine + alpha-D-Ribose 1-phosphate (R02297, EC 2.4.2.1). Catalysed by purine-nucleoside phosphorylase: pnp4b (114842576), 114844958, pnp5a (114844967), 114855330, 114855331, pnp6 (114857095).
  AMP <=> ADP. Nucleoside triphosphate + AMP <=> NDP + ADP (R00333, EC 2.7.4.10). Catalysed by nucleoside-triphosphate--adenylate kinase: ak3 (114866839).
  L-Asparagine <=> L-Aspartate. L-Asparagine + H2O <=> L-Aspartate + Ammonia (R00485, EC 3.5.1.1). Catalysed by L-asparaginase / beta-aspartyl-peptidase: si:dkey-103j14.5 (114870575), asrgl1 (114870751).
  Sulfate <=> Adenylyl sulfate. ATP + Sulfate <=> Diphosphate + Adenylyl sulfate (R00529, EC 2.7.7.4). Catalysed by 3'-phosphoadenosine 5'-phosphosulfate synthase: 114842185, papss1 (114854911).
  L-Asparagine <=> L-Aspartate. ATP + L-Aspartate + L-Glutamine + H2O <=> AMP + Diphosphate + L-Asparagine + L-Glutamate (R00578, EC 6.3.5.4). Catalysed by asparagine synthase (glutamine-hydrolysing): asns (114865915).
  N-Acetylornithine <=> L-Ornithine. N-Acetylornithine + H2O <=> Acetate + L-Ornithine (R00669, EC 3.5.1.14). Catalysed by aminoacylase: 114856169.
  (S)-Lactate <=> Pyruvate. (S)-Lactate + NAD+ <=> Pyruvate + NADH + H+ (R00703, EC 1.1.1.27). Catalysed by L-lactate dehydrogenase: ldhbb (114857130), ldha (114857293), ldhba (114861369).
  Ethanol <=> Acetaldehyde. Ethanol + NADP+ <=> Acetaldehyde + NADPH + H+ (R00746, EC 1.1.1.2). Catalysed by alcohol dehydrogenase (NADP+): akr1a1b (114853227).
  Ethanol <=> Acetaldehyde. Ethanol + NAD+ <=> Acetaldehyde + NADH + H+ (R00754, EC 1.1.1.1). Catalysed by S-(hydroxymethyl)glutathione dehydrogenase / alcohol dehydrogenase: 114848175, 114848176, 114848345, 114864470.
  5-Phosphoribosylamine <=> 5-Phospho-alpha-D-ribose 1-diphosphate. 5-Phosphoribosylamine + Diphosphate + L-Glutamate <=> L-Glutamine + 5-Phospho-alpha-D-ribose 1-diphosphate + H2O (R01072, EC 2.4.2.14). Catalysed by amidophosphoribosyltransferase: ppat (114853787).
  L-Leucine <=> 4-Methyl-2-oxopentanoate. L-Leucine + 2-Oxoglutarate <=> 4-Methyl-2-oxopentanoate + L-Glutamate (R01090, EC 2.6.1.42). Catalysed by branched-chain amino acid aminotransferase: bcat2, bcat1.
  Butanoyl-CoA <=> Crotonoyl-CoA. Butanoyl-CoA + FAD <=> FADH2 + Crotonoyl-CoA (R01175, EC 1.3.3.6, 1.3.8.1, 1.3.8.7). Catalysed by acyl-CoA oxidase: acox3, acox1; butyryl-CoA dehydrogenase: acads (114866468); acyl-CoA dehydrogenase: acadm (114844757); short-chain 2-methylacyl-CoA dehydrogenase: acadsb (114845928).
  alpha-D-Glucose <=> beta-D-Glucose (R01602, EC 5.1.3.3). Catalysed by aldose 1-epimerase: galm (114841938).
  beta-D-Glucose <=> beta-D-Glucose 6-phosphate. ATP + beta-D-Glucose <=> ADP + beta-D-Glucose 6-phosphate (R01600, EC 2.7.1.1, 2.7.1.2). Catalysed by hexokinase: 114852122, hk1, 114861084, hk2, 114869451; glucokinase: gck.
  beta-D-Glucose <=> beta-D-Glucose 6-phosphate. beta-D-Glucose + ADP <=> beta-D-Glucose 6-phosphate + AMP (R09086, EC 2.7.1.147). Catalysed by ADP-dependent glucokinase: adpgk2 (114852125), adpgk (114857195).
  alpha-D-Glucose <=> alpha-D-Glucose 6-phosphate. ATP + alpha-D-Glucose <=> ADP + alpha-D-Glucose 6-phosphate (R01786, EC 2.7.1.1, 2.7.1.2). Catalysed by hexokinase: 114852122, hk1, 114861084, hk2, 114869451; glucokinase: gck.
  (S)-3-Hydroxybutanoyl-CoA <=> Acetoacetyl-CoA. (S)-3-Hydroxybutanoyl-CoA + NAD+ <=> Acetoacetyl-CoA + NADH + H+ (R01975, EC 1.1.1.35). Catalysed by 3-hydroxyacyl-CoA dehydrogenase: hadh (114862410); enoyl-CoA hydratase / 3-hydroxyacyl-CoA dehydrogenase / 3,2-trans-enoyl-CoA isomerase: ehhadh (114847834).
  2-Hexaprenyl-3-methyl-5-hydroxy-6-methoxy-1,4-benzoquinone <=> Ubiquinone-6. 2-Hexaprenyl-3-methyl-5-hydroxy-6-methoxy-1,4-benzoquinone + S-Adenosyl-L-methionine <=> Ubiquinone-6 + S-Adenosyl-L-homocysteine (R02175, EC 2.1.1.64). Catalysed by polyprenyldihydroxybenzoate methyltransferase / 3-demethylubiquinol 3-O-methyltransferase: coq3.
  Bilirubin <=> Bilirubin beta-diglucuronide. 2 UDP-glucuronate + Bilirubin <=> 2 UDP + Bilirubin beta-diglucuronide (R02389, EC 2.4.1.17). Catalysed by glucuronosyltransferase: ugt5g1 (114844066), 114844363, 114844364, 114845114, 114845622, 114847114, 114852093, 114852095, 114853744, 114861778, 114861779, 114862689, 114862692, 114862693, 114867122, 114869064, 114869065, 114869066, 114869067, 114869068.
  Bilirubin beta-diglucuronide <=> D-Urobilinogen. Bilirubin beta-diglucuronide + 2 H2O + 3 Reduced acceptor <=> D-Urobilinogen + 2 D-Glucuronate + 3 Acceptor (R04979, EC 3.2.1.31). Catalysed by beta-glucuronidase: gusb (114869074).
  Bilirubin <=> Biliverdin. Bilirubin + NAD+ <=> Biliverdin + NADH + H+ (R02391, EC 1.3.1.24). Catalysed by biliverdin reductase: blvra (114845037); biliverdin reductase / flavin reductase: blvrb (114867627).
  Bilirubin <=> Biliverdin. Bilirubin + NADP+ <=> Biliverdin + NADPH + H+ (R02393, EC 1.3.1.24). Catalysed by biliverdin reductase: blvra; biliverdin reductase / flavin reductase: blvrb.
  Prunasin <=> Mandelonitrile. Prunasin + H2O <=> Mandelonitrile + D-Glucose (R02558, EC 3.2.1.21). Catalysed by beta-glucosidase: gba3.
  Long-chain acyl-CoA <=> Long-chain fatty acid. Long-chain acyl-CoA + H2O <=> Long-chain fatty acid + CoA (R09450, EC 3.1.2.2). Catalysed by acyl-coenzyme A thioesterase 1/2/4: 114844519, 114844522, 114844527, 114844528, 114844529, 114849182, 114861692, 114861693; acyl-coenzyme A thioesterase THEM4: them4 (114843489); acyl-coenzyme A thioesterase 7: acot7 (114858821).
  Long-chain acyl-CoA <=> Long-chain alcohol. Long-chain acyl-CoA + 2 NADPH + 2 H+ <=> Long-chain alcohol + 2 NADP+ + CoA (R10104, EC 1.2.1.84). Catalysed by alcohol-forming fatty acyl-CoA reductase: far1 (114857633), si:dkey-97m3.1 (114863058).
  Prunasin <=> Amygdalin. Prunasin + D-Glucose <=> Amygdalin + H2O (R02985, EC 3.2.1.21). Catalysed by beta-glucosidase: gba3.
  (S)-3-Hydroxybutanoyl-CoA <=> Crotonoyl-CoA. (S)-3-Hydroxybutanoyl-CoA <=> Crotonoyl-CoA + H2O (R03026, EC 4.2.1.17). Catalysed by enoyl-CoA hydratase: echs1 (114841772); enoyl-CoA hydratase / 3-hydroxyacyl-CoA dehydrogenase / 3,2-trans-enoyl-CoA isomerase: ehhadh; enoyl-CoA hydratase / long-chain 3-hydroxyacyl-CoA dehydrogenase: hadhab (114848644).
  (S)-2-Methylbutanoyl-CoA <=> 2-Methylbut-2-enoyl-CoA. (S)-2-Methylbutanoyl-CoA + Acceptor <=> 2-Methylbut-2-enoyl-CoA + Reduced acceptor (R03172, EC 1.3.8.1, 1.3.8.5, 1.3.8.7). Catalysed by butyryl-CoA dehydrogenase: acads; acyl-CoA dehydrogenase: acadm; short-chain 2-methylacyl-CoA dehydrogenase: acadsb.
  Links (S)-2-Methylbutanoyl-CoA and CoA. (S)-2-Methylbutanoyl-CoA + Enzyme N6-(dihydrolipoyl)lysine <=> CoA + [Dihydrolipoyllysine-residue (2-methylpropanoyl)transferase] S-(2-methylbutanoyl)dihydrolipoyllysine (R03174, EC 2.3.1.168). Catalysed by 2-oxoisovalerate dehydrogenase E2 component (dihydrolipoyl transacylase): dbt (114853890).
  Lathosterol <=> 5alpha-Cholest-8-en-3beta-ol (R03353, EC 5.3.3.5). Catalysed by cholestenol Delta-isomerase: ebp.
  Calcidiol <=> Vitamin D3. Calcidiol + [Oxidized NADPH---hemoprotein reductase] + H2O <=> Vitamin D3 + [Reduced NADPH---hemoprotein reductase] + Oxygen (R03611, EC 1.14.14.24). Catalysed by vitamin D 25-hydroxylase: cyp2r1 (114851861).
  5-Phosphoribosylamine <=> 5'-Phosphoribosylglycinamide. ATP + 5-Phosphoribosylamine + Glycine <=> ADP + Orthophosphate + 5'-Phosphoribosylglycinamide (R04144, EC 6.3.4.13). Catalysed by phosphoribosylamine--glycine ligase / phosphoribosylglycinamide formyltransferase / phosphoribosylformylglycinamidine cyclo-ligase: gart (114848658).
  5'-Phosphoribosylglycinamide <=> 5'-Phosphoribosyl-N-formylglycinamide. 10-Formyltetrahydrofolate + 5'-Phosphoribosylglycinamide <=> Tetrahydrofolate + 5'-Phosphoribosyl-N-formylglycinamide (R04325, EC 2.1.2.2). Catalysed by phosphoribosylamine--glycine ligase / phosphoribosylglycinamide formyltransferase / phosphoribosylformylglycinamidine cyclo-ligase: gart.
  5'-Phosphoribosyl-N-formylglycinamide <=> 2-(Formamido)-N1-(5'-phosphoribosyl)acetamidine. ATP + 5'-Phosphoribosyl-N-formylglycinamide + L-Glutamine + H2O <=> ADP + Orthophosphate + 2-(Formamido)-N1-(5'-phosphoribosyl)acetamidine + L-Glutamate (R04463, EC 6.3.5.3). Catalysed by phosphoribosylformylglycinamidine synthase: pfas (114853560).
  2-(Formamido)-N1-(5'-phosphoribosyl)acetamidine <=> Aminoimidazole ribotide. ATP + 2-(Formamido)-N1-(5'-phosphoribosyl)acetamidine <=> ADP + Orthophosphate + Aminoimidazole ribotide (R04208, EC 6.3.3.1). Catalysed by phosphoribosylamine--glycine ligase / phosphoribosylglycinamide formyltransferase / phosphoribosylformylglycinamidine cyclo-ligase: gart.
  1-(5-Phospho-D-ribosyl)-5-amino-4-imidazolecarboxylate <=> Aminoimidazole ribotide. 1-(5-Phospho-D-ribosyl)-5-amino-4-imidazolecarboxylate <=> Aminoimidazole ribotide + CO2 (R04209, EC 4.1.1.21). Catalysed by phosphoribosylaminoimidazole carboxylase / phosphoribosylaminoimidazole-succinocarboxamide synthase: paics (114853784).
  1-(5-Phospho-D-ribosyl)-5-amino-4-imidazolecarboxylate <=> 1-(5'-Phosphoribosyl)-5-amino-4-(N-succinocarboxamide)-imidazole. ATP + 1-(5-Phospho-D-ribosyl)-5-amino-4-imidazolecarboxylate + L-Aspartate <=> ADP + Orthophosphate + 1-(5'-Phosphoribosyl)-5-amino-4-(N-succinocarboxamide)-imidazole (R04591, EC 6.3.2.6). Catalysed by phosphoribosylaminoimidazole carboxylase / phosphoribosylaminoimidazole-succinocarboxamide synthase: paics.
  1-(5'-Phosphoribosyl)-5-amino-4-(N-succinocarboxamide)-imidazole <=> 1-(5'-Phosphoribosyl)-5-amino-4-imidazolecarboxamide. 1-(5'-Phosphoribosyl)-5-amino-4-(N-succinocarboxamide)-imidazole <=> Fumarate + 1-(5'-Phosphoribosyl)-5-amino-4-imidazolecarboxamide (R04559, EC 4.3.2.2). Catalysed by adenylosuccinate lyase: adsl (114860220).
  1-(5'-Phosphoribosyl)-5-amino-4-imidazolecarboxamide <=> 1-(5'-Phosphoribosyl)-5-formamido-4-imidazolecarboxamide. 10-Formyltetrahydrofolate + 1-(5'-Phosphoribosyl)-5-amino-4-imidazolecarboxamide <=> Tetrahydrofolate + 1-(5'-Phosphoribosyl)-5-formamido-4-imidazolecarboxamide (R04560, EC 2.1.2.3). Catalysed by phosphoribosylaminoimidazolecarboxamide formyltransferase / IMP cyclohydrolase: atic.
  (2S,3S)-3-Hydroxy-2-methylbutanoyl-CoA <=> 2-Methylacetoacetyl-CoA. (2S,3S)-3-Hydroxy-2-methylbutanoyl-CoA + NAD+ <=> 2-Methylacetoacetyl-CoA + NADH + H+ (R04203, EC 1.1.1.178, 1.1.1.35). Catalysed by 3-hydroxyacyl-CoA dehydrogenase: hadh; enoyl-CoA hydratase / 3-hydroxyacyl-CoA dehydrogenase / 3,2-trans-enoyl-CoA isomerase: ehhadh; 3-hydroxyacyl-CoA dehydrogenase / 3-hydroxy-2-methylbutyryl-CoA dehydrogenase: hsd17b10 (114859022).
  (2S,3S)-3-Hydroxy-2-methylbutanoyl-CoA <=> 2-Methylbut-2-enoyl-CoA. (2S,3S)-3-Hydroxy-2-methylbutanoyl-CoA <=> 2-Methylbut-2-enoyl-CoA + H2O (R04204, EC 4.2.1.17). Catalysed by enoyl-CoA hydratase: echs1; enoyl-CoA hydratase / 3-hydroxyacyl-CoA dehydrogenase / 3,2-trans-enoyl-CoA isomerase: ehhadh; enoyl-CoA hydratase / long-chain 3-hydroxyacyl-CoA dehydrogenase: hadhab.
  Lathosterol <=> 7-Dehydrocholesterol. Lathosterol + 2 Ferrocytochrome b5 + Oxygen + 2 H+ <=> 7-Dehydrocholesterol + 2 Ferricytochrome b5 + 2 H2O (R07215, EC 1.14.19.20). Catalysed by Delta7-sterol 5-desaturase: 114857847, 114869253, 114869254, 114869255.
  1,7-Dimethylxanthine <=> 5-Acetylamino-6-formylamino-3-methyluracil (R07940, EC 2.3.1.5). Catalysed by arylamine N-acetyltransferase: 114852283, 114852644, 121201626.
  1,7-Dimethylxanthine <=> 1,7-Dimethyluric acid. 1,7-Dimethylxanthine + Oxygen + H2O <=> 1,7-Dimethyluric acid + Hydrogen peroxide (R07977, EC 1.17.3.2). Catalysed by xanthine dehydrogenase/oxidase: xdh (114851026).
  alpha-D-Glucose <=> alpha-D-Glucose 6-phosphate. alpha-D-Glucose + ADP <=> alpha-D-Glucose 6-phosphate + AMP (R09085, EC 2.7.1.147). Catalysed by ADP-dependent glucokinase: adpgk2, adpgk.
  Very-long-chain (3R)-3-hydroxyacyl-CoA <=> Very-long-chain 3-oxoacyl-CoA. Very-long-chain (3R)-3-hydroxyacyl-CoA + NADP+ <=> Very-long-chain 3-oxoacyl-CoA + NADPH + H+ (R10826, EC 1.1.1.330). Catalysed by 17beta-estradiol 17-dehydrogenase / very-long-chain 3-oxoacyl-CoA reductase: hsd17b12b (114852315), hsd17b12a (114856970), hsd20b2 (114869756).
  Very-long-chain (3R)-3-hydroxyacyl-CoA <=> Very-long-chain trans-2,3-dehydroacyl-CoA. Very-long-chain (3R)-3-hydroxyacyl-CoA <=> Very-long-chain trans-2,3-dehydroacyl-CoA + H2O (R10827, EC 4.2.1.134). Catalysed by very-long-chain (3R)-3-hydroxyacyl-CoA dehydratase: hacd4 (114845305), hacd2 (114846820), 114852199, hacd1 (114853651), hacd3 (114856790).
  Very-long-chain trans-2,3-dehydroacyl-CoA <=> Very-long-chain acyl-CoA. Very-long-chain acyl-CoA + NADP+ <=> Very-long-chain trans-2,3-dehydroacyl-CoA + NADPH + H+ (R10828, EC 1.3.1.93). Catalysed by very-long-chain enoyl-CoA reductase: tecrb (114851837), 114854026, tecra (114861094).
  UDP-glucose <=> D-Glucose 1-phosphate. UDP-glucose + H2O <=> UMP + D-Glucose 1-phosphate (R00287, EC 3.6.1.9). Catalysed by ectonucleotide pyrophosphatase/phosphodiesterase family member 1/3: enpp1 (114849871), 114866092.
  UDP-glucose <=> D-Glucose 1-phosphate. UTP + D-Glucose 1-phosphate <=> Diphosphate + UDP-glucose (R00289, EC 2.7.7.9). Catalysed by UTP--glucose-1-phosphate uridylyltransferase: ugp2b (114842036), 114866974.
  UDP-glucose <=> Amylose. UDP-glucose + Amylose <=> UDP + Amylose (R00292, EC 2.4.1.11). Catalysed by glycogen synthase: gys1 (114860817), gys2 (114861320); glycogenin: 114848586, gyg2 (114851225), gyg1b (114853515).
  D-Fructose <=> D-Fructose 6-phosphate. ATP + D-Fructose <=> ADP + D-Fructose 6-phosphate (R00760, EC 2.7.1.1). Catalysed by hexokinase: 114852122, hk1, 114861084, hk2, 114869451.
  Sucrose <=> D-Fructose. Sucrose + H2O <=> D-Fructose + D-Glucose (R00801, EC 3.2.1.20). Catalysed by maltase-glucoamylase: 114867550, 114868619; lysosomal alpha-glucosidase: gaa2 (114856399), gaa (114860462); neutral alpha-glucosidase C: ganc (114848969).
  (S)-3-Methyl-2-oxopentanoic acid + Enzyme N6-(lipoyl)lysine <=> [Dihydrolipoyllysine-residue (2-methylpropanoyl)transferase] S-(2-methylbutanoyl)dihydrolipoyllysine + CO2 (R04225, EC 1.2.4.4). Catalysed by 2-oxoisovalerate dehydrogenase E1 component subunit alpha: bckdha (114867526); 2-oxoisovalerate dehydrogenase E1 component subunit beta: bckdhb (114843324).
  Episterol + 2 Ferrocytochrome b5 + Oxygen + 2 H+ <=> 5,7,24(28)-Ergostatrienol + 2 Ferricytochrome b5 + 2 H2O (R07505). Catalysed by Delta7-sterol 5-desaturase: 114857847, 114869253, 114869254, 114869255.
  Enzyme N6-(dihydrolipoyl)lysine + NAD+ <=> Enzyme N6-(lipoyl)lysine + NADH + H+ (R07618, EC 1.8.1.4). Catalysed by dihydrolipoyl dehydrogenase: dldh.

Other genes on the map:
  pdhx (114857704): dihydrolipoamide dehydrogenase-binding protein of pyruvate dehydrogenase complex [K13997]
  bpnt2 (114844276): inositol monophosphatase 3 [K15759; EC 3.1.3.7]

Modules complete in this genome:
  C10-C20 isoprenoid biosynthesis, non-plant eukaryotes (M00367)
  C5 isoprenoid biosynthesis, mevalonate pathway (M00095)
  Heme biosynthesis, animals and fungi, glycine => heme (M00868)
